bin16.mdl (vicru93/Community-scale-metabolic-modelling-in-AD): Alternate Carbon Metabolism
Organism: an organism or community that the file does not name
6 reactions and 8 genes.
The model file names no subsystems; reactions are grouped by the subsystem or pathway that their identifiers have in BiGG, VMH, KEGG or MetaCyc, so a group may be only a fragment of its pathway.

reaction | equation | compartment | EC | gene rule | PMID
rxn08655_c0: Glycolate oxidase | Glycolate + Ubiquinone-8 → Glyoxalate + Ubiquinol-8 | cytosol | - | bin16_IDBA_re-assembly_contigs.fa_assembly.RAST.CDS.1676 and bin16_IDBA_re-assembly_contigs.fa_assembly.RAST.CDS.687 | -
rxn08656_c0: Glycolate oxidase | Glycolate + Menaquinone 8 → Glyoxalate + Menaquinol 8 | cytosol | - | bin16_IDBA_re-assembly_contigs.fa_assembly.RAST.CDS.1676 and bin16_IDBA_re-assembly_contigs.fa_assembly.RAST.CDS.687 | -
rxn08942_c0: Maltodextrin phosphorylase (maltohexaose) | Phosphate + Maltohexaose ⇌ Glucose-1-phosphate + Maltopentaose | cytosol | - | bin16_IDBA_re-assembly_contigs.fa_assembly.RAST.CDS.410_mRNA and bin16_IDBA_re-assembly_contigs.fa_assembly.RAST.CDS.410 | -
rxn08941_c0: Maltodextrin phosphorylase (maltopentaose) | Phosphate + Maltopentaose ⇌ Glucose-1-phosphate + Maltotetraose | cytosol | - | bin16_IDBA_re-assembly_contigs.fa_assembly.RAST.CDS.410_mRNA and bin16_IDBA_re-assembly_contigs.fa_assembly.RAST.CDS.410 | -
rxn08657_c0: Glycolate oxidase | Glycolate + 2-Demethylmenaquinone 8 → Glyoxalate + 2-Demethylmenaquinol 8 | cytosol | - | bin16_IDBA_re-assembly_contigs.fa_assembly.RAST.CDS.1676 and bin16_IDBA_re-assembly_contigs.fa_assembly.RAST.CDS.687 | -
rxn08129_c0: Amylomaltase (maltohexaose) | Maltose + Maltohexaose ⇌ D-Glucose + Maltoheptaose | cytosol | 2.4.1.25 | bin16_IDBA_re-assembly_contigs.fa_assembly.RAST.CDS.2242_mRNA and bin16_IDBA_re-assembly_contigs.fa_assembly.RAST.CDS.2281 and bin16_IDBA_re-assembly_contigs.fa_assembly.RAST.CDS.2281_mRNA and bin16_IDBA_re-assembly_contigs.fa_assembly.RAST.CDS.2242 | -